Inorganic Ion Transport and Metabolism in an organism or community that the file does not name
Subsystem of iNcer (maureencarey/paradigm), a genome-scale metabolic model of an organism or community that the file does not name. It holds 9 reactions.
The model file names no subsystems; reactions are grouped by the subsystem or pathway that their identifiers have in BiGG, VMH, KEGG or MetaCyc, so a group may be only a fragment of its pathway.

- ATP [cytoplasm] + H2O [cytoplasm] + Salmochelin-S4-Fe-III [extracellular] -> ADP [cytoplasm] + H+ [cytoplasm] + Phosphate [cytoplasm] + Salmochelin-S4-Fe-III [cytoplasm]. Salmochelin S4 Fe III transport via ABC system periplasm, no gene assigned. MetaNetX MNXR104256.
- ATP [cytoplasm] + Ferric 2,3-dihydroxybenzoylserine [extracellular] + H2O [cytoplasm] -> ADP [cytoplasm] + Ferric 2,3-dihydroxybenzoylserine [cytoplasm] + H+ [cytoplasm] + Phosphate [cytoplasm]. Ferric 2,3-dihydroxybenzoylserine transport via ABC system (periplasm), no gene assigned. MetaNetX MNXR99511.
- ATP [cytoplasm] + H2O [cytoplasm] + Salmochelin-S2-Fe-III [extracellular] -> ADP [cytoplasm] + H+ [cytoplasm] + Phosphate [cytoplasm] + Salmochelin-S2-Fe-III [cytoplasm]. Salmochelin s2 Fe III transport via ABC system periplasm, no gene assigned. MetaNetX MNXR104247.
- ATP [cytoplasm] + Fe-enterobactin [extracellular] + H2O [cytoplasm] -> ADP [cytoplasm] + Fe-enterobactin [cytoplasm] + H+ [cytoplasm] + Phosphate [cytoplasm]. Fe-enterobactin transport via ABC system (periplasm) (EC 3.6.3.34), no gene assigned. MetaNetX MNXR99546.
- ATP [cytoplasm] + Ferrichrome [extracellular] + H2O [cytoplasm] -> ADP [cytoplasm] + Ferrichrome [cytoplasm] + H+ [cytoplasm] + Phosphate [cytoplasm]. Ferrichrome transport via ABC system (periplasm) (EC 3.6.3.34), no gene assigned. MetaNetX MNXR99535.
- ATP [cytoplasm] + Generic ferrioxamine-Fe-III [extracellular] + H2O [cytoplasm] -> ADP [cytoplasm] + Generic ferrioxamine-Fe-III [cytoplasm] + H+ [cytoplasm] + Phosphate [cytoplasm]. Ferroxamine transport via ABC system (periplasm), no gene assigned. MetaNetX MNXR143100.
- ATP [cytoplasm] + Fe(III)dicitrate [extracellular] + H2O [cytoplasm] -> ADP [cytoplasm] + 2 Citrate [cytoplasm] + Iron (Fe3+) [cytoplasm] + H+ [cytoplasm] + Phosphate [cytoplasm]. Iron transport from ferric-dicitrate via ABC system (periplasm), no gene assigned. MetaNetX MNXR99508.
- ATP [cytoplasm] + H2O [cytoplasm] + Mercury charged 2 [cytoplasm] -> ADP [cytoplasm] + H+ [cytoplasm] + Mercury charged 2 [extracellular] + Phosphate [cytoplasm]. Mercury (Hg+2) ABC transporter (periplasm), no gene assigned. MetaNetX MNXR100623.
- ATP [cytoplasm] + Fe(III)hydroxamate [extracellular] + H2O [cytoplasm] -> ADP [cytoplasm] + Fe(III)hydroxamate [cytoplasm] + H+ [cytoplasm] + Phosphate [cytoplasm]. Ferric-dicitrate transport via ABC system (periplasm), no gene assigned. MetaNetX MNXR99519.